reduced_model_S1 (LewisLabUCSD/iCHO3K): GLYCINE, SERINE, ALANINE AND THREONINE METABOLISM
Organism: an organism or community that the file does not name
20 reactions and 23 genes.

1. 2-Aminoacrylate hydrolysis (2AMACHYD), EC 4.3.1.17
   h2o + 2-aminoacrylate → ammonium + pyruvate  (cytosol)
   Genes: Sds or Sdsl

2. L-Serine:pyruvate aminotransferase Glycine, serine and threonine metabolism EC:2.6.1.51 (r0160)
   pyruvate + l-serine → l-alanine + hydroxypyruvate  (cytosol)
   Genes: Agxt

3. Aldose reductase (ALR), EC 1.2.1.19, 1.2.1.23, 1.2.1.49
   h2o + NADP+ + methylglyoxal → 2 H+ + NADPH + pyruvate  (cytosol)
   Genes: Akr1b1

4. p-cumic alcohol:NAD+ oxidoreductase Glycine, serine and threonine metabolism EC:1.2.1.8 (BETALDHx)
   h2o + NAD+ + betaine aldehyde ⇌ 2 H+ + NADH + glycine betaine  (cytosol)
   Genes: Aldh7a1 or Aldh9a1

5. p-Cumic alcohol:NADP+ oxidoreductase Glycine, serine and threonine metabolism EC:1.2.1.8 (r0553)
   h2o + NADP+ + betaine aldehyde ⇌ 2 H+ + NADPH + glycine betaine  (cytosol)
   Genes: Aldh7a1

6. choline dehydrogenase (FAD acceptor), mitochondrial (CHOLD2m), EC 1.1.99.1
   FAD + choline c5h14no → FADH2 + betaine aldehyde  (mitochondrion)
   Genes: Chdh

7. betaine-aldehyde dehydrogenase, mitochondrial (BETALDHxm), EC 1.2.1.8
   h2o + NAD+ + betaine aldehyde → 2 H+ + NADH + glycine betaine  (mitochondrion)
   Genes: Aldh7a1

8. glycine hydroxymethyltransferase, reversible, mitochondrial (GHMT2rm), EC 2.1.2.1
   5,6,7,8-tetrahydrofolate + l-serine ⇌ glycine + h2o + 5,10-methylenetetrahydrofolate  (mitochondrion)
   Genes: Shmt2 or Shmt1

9. 5-aminolevulinate synthase (ALASm), EC 2.3.1.37
   glycine + H+ + succinyl-coa → CoA + co2 + 5-amino-4-oxopentanoate  (mitochondrion)
   Genes: Alas2 or Alas1

10. glycine-cleavage complex (lipoamide), mitochondrial (GCC2am), EC 1.4.4.2
   glycine + H+ + lipoamide c8h15nos2 ⇌ co2 + s aminomethyldihydrolipoamide c9h21n2os2  (mitochondrion)
   Genes: Gldc and (Gcsh or LOC100756550)

11. glycine-cleavage system (lipoamide) irreversible, mitochondrial (GCC2bim), EC 2.1.2.10
   s aminomethyldihydrolipoamide c9h21n2os2 + 5,6,7,8-tetrahydrofolate → ammonium + dihydrolipoamide c8h17nos2 + 5,10-methylenetetrahydrofolate  (mitochondrion)
   Genes: Amt and (Gcsh or LOC100756550)

12. dihydrolipoamide dehydrogenase (GCC2cm), EC 1.8.1, 1.8.1.4
   NAD+ + dihydrolipoamide c8h17nos2 ⇌ H+ + NADH + lipoamide c8h15nos2  (mitochondrion)
   Genes: Dld and (Gcsh or LOC100756550)

13. glycine-cleavage complex (lipoylprotein), mitochondrial (GCCam), EC 1.4.4.2
   glycine + H+ + lipoylprotein s2x ⇌ co2 + s aminomethyldihydrolipoylprotein ch6ns2x  (mitochondrion)
   Genes: Gldc and (Gcsh or LOC100756550)

14. glycine-cleavage complex (lipoylprotein) irreversible, mitochondrial (GCCbim), EC 2.1.2.10
   5,6,7,8-tetrahydrofolate + s aminomethyldihydrolipoylprotein ch6ns2x → ammonium + 5,10-methylenetetrahydrofolate + dihydrolipolprotein h2s2x  (mitochondrion)
   Genes: Amt and (Gcsh or LOC100756550)

15. glycine-cleavage complex (lipoylprotein), mitochondrial (GCCcm), EC 1.8.1.4
   NAD+ + dihydrolipolprotein h2s2x ⇌ H+ + NADH + lipoylprotein s2x  (mitochondrion)
   Genes: Dld or LOC100774281

16. Glycolate:Oxygen 2-Oxidoreductase (HMR_7703)
   o2 + glycolate c2h3o3 → hydrogen peroxide + glyoxylate  (cytosol)
   Genes: Hao1 or Hao2

17. phosphoglycerate dehydrogenase (PGCD), EC 1.1.1.95
   NAD+ + 3-phospho-d-glycerate → H+ + NADH + 3-phosphohydroxypyruvate  (cytosol)
   Genes: Phgdh

18. phosphoserine transaminase (PSERT), EC 2.6.1.52
   l-glutamate(1-) + 3-phosphohydroxypyruvate → 2-oxoglutarate + o-phospho-l-serine  (cytosol)
   Genes: Psat1

19. phosphoserine phosphatase (L-serine) (PSP_L), EC 3.1.3.3
   h2o + o-phospho-l-serine → phosphate + l-serine  (cytosol)
   Genes: Psph

20. serine-pyruvate aminotransferase (SPAm)
   pyruvate + l-serine → l-alanine + hydroxypyruvate  (mitochondrion)
   Genes: Agxt2